One subsystem of NL_bin_38_pep (JianfengLiu1/Biohydrogen_GEMs_iMeta), a genome-scale metabolic model of an organism or community that the file does not name: 9 reactions and 9 genes.
The model file names no subsystems; reactions are grouped by the subsystem or pathway that their identifiers have in BiGG, VMH, KEGG or MetaCyc, so a group may be only a fragment of its pathway.

1. Glucose dehydrogenase (ubiquinone-8 as acceptor) (periplasm)
   D-Glucose [periplasm] + H2O [periplasm] + Ubiquinone-8 [cytosol] -> D-Gluconate [periplasm] + H+ [periplasm] + Ubiquinol-8 [cytosol]
   Genes: NL_bin_38_GM000424
   MetaNetX MNXR100177

2. NAD transhydrogenase, EC 1.6.1.1, 1.6.1.2, 1.6.1.3
   NAD+ + NADPH -> NADH + NADP+  (cytosol)
   Genes: NL_bin_38_GM001652 or NL_bin_38_GM001654 or (NL_bin_38_GM001652 and NL_bin_38_GM001654)
   Rhea 11692, 11693; KEGG R00112; MetaNetX MNXR101898

3. Polyphosphate kinase
   ATP + Phosphate -> ADP + Diphosphate  (cytosol)
   Genes: NL_bin_38_GM001225 or NL_bin_38_GM001582

4. Polyphosphate kinase
   ATP + Diphosphate -> ADP + Inorganic triphosphate  (cytosol)
   Genes: NL_bin_38_GM001225 or NL_bin_38_GM001582

5. NAD(P) transhydrogenase (periplasm), EC 1.6.1.1
   2 H+ [periplasm] + NADH [cytosol] + NADP+ [cytosol] -> 2 H+ [cytosol] + NAD+ [cytosol] + NADPH [cytosol]
   Genes: NL_bin_38_GM001654 or (NL_bin_38_GM001652 and NL_bin_38_GM001654)
   MetaNetX MNXR104805

6. Thioredoxin reductase (NADPH), EC 1.6.4.5, 1.8.1.9
   H+ + NADPH + Oxidized thioredoxin -> NADP+ + Reduced thioredoxin  (cytosol)
   Genes: NL_bin_38_GM001711
   KEGG R02016; MetaNetX MNXR104766

7. NADH dehydrogenase (menaquinone-8 & 0 protons)
   H+ + Menaquinone 8 + NADH -> Menaquinol 8 + NAD+  (cytosol)
   Genes: NL_bin_38_GM000258 and NL_bin_38_GM001597
   Rhea 29243, 29244; MetaNetX MNXR101863

8. Quinol monooxygenase (menaquinol 8)
   Menaquinol 8 + 2 O2 -> 2 H+ + Menaquinone 8 + 2 Superoxide anion  (cytosol)
   Rhea 29183, 29184; MetaNetX MNXR103393

9. NADH dehydrogenase (menaquinone-8 & 3 protons) (periplasm), EC 1.6.5.3
   4 H+ [cytosol] + Menaquinone 8 [cytosol] + NADH [cytosol] -> 3 H+ [periplasm] + Menaquinol 8 [cytosol] + NAD+ [cytosol]
   Genes: NL_bin_38_GM001127
   MetaNetX MNXR101865

Genes: NL_bin_38_GM000424, NL_bin_38_GM000258, NL_bin_38_GM001597, NL_bin_38_GM001127, NL_bin_38_GM001652, NL_bin_38_GM001654, NL_bin_38_GM001225, NL_bin_38_GM001582, NL_bin_38_GM001711

Subsystem: Oxidative Phosphorylation